Chlorocyclohexane and chlorobenzene degradation in Enterococcus faecium Aus0004
Subsystem of 1155766.14 (emmamglass/PATHGENN), a genome-scale metabolic model of Enterococcus faecium Aus0004. It holds 12 reactions and 5 genes.
The model file names no subsystems; reactions are grouped by the subsystem or pathway that their identifiers have in BiGG, VMH, KEGG or MetaCyc, so a group may be only a fragment of its pathway.
The model names genes by KEGG entries, such as efc:EFAU004_02325. These are probably homologs, not this organism's own genes.

1. rxn03706, EC 1.13.11.2
   4-Chlorocatechol + O2 => 5-Chloro-2-hydroxymuconic semialdehyde + H+  (cytosol)
   Genes: efc:EFAU004_02325

2. Chloroacetic acid halidohydrolase, EC 3.8.1.2, 3.8.1.3
   Chloroacetic acid + H2O <=> Cl- + H+ + Glycolate  (cytosol)
   Genes: efc:EFAU004_00208

3. LINB2-RXN, EC 3.8.1.5
   2,4,5-Trichloro-2,5-cyclohexadiene-1-ol + H2O <=> 2,5-Dichloro-2,5-cyclohexadiene-1,4-diol + H+ + Cl-  (cytosol)
   Genes: dia:Dtpsy_1592

4. 1,3,4,6-Tetrachloro-1,4-cyclohexadiene chlorohydrolase, EC 3.8.1.5
   1,3,4,6-Tetrachloro-1,4-cyclohexadiene + H2O <=> H+ + Cl- + 2,4,5-Trichloro-2,5-cyclohexadiene-1-ol  (cytosol)
   Genes: dia:Dtpsy_1592

5. beta-hexachlorocyclohexane halidohydrolase, EC 3.8.1.5
   beta-BHC + H2O <=> beta-2,3,4,5,6-Pentachlorocyclohexanol + H+ + Cl-  (cytosol)
   Genes: dia:Dtpsy_1592

6. beta-2,3,4,5,6-Pentachlorocyclohexanol halidohydrolase, EC 3.8.1.5
   H2O + beta-2,3,4,5,6-Pentachlorocyclohexanol <=> beta-2,3,5,6-Tetrachloro-1,4-cyclohexanediol + H+ + Cl-  (cytosol)
   Genes: dia:Dtpsy_1592

7. 26DICHDIOX-RXN, EC 1.13.11.-
   2,6-Dichlorohydroquinone + H2O + O2 <=> 2-Chloromaleylacetate + 2 H+ + Cl-  (cytosol)
   Genes: pig:EGT29_02090

8. 4-carboxymethylenebut-2-en-4-olide lactonohydrolase, EC 3.1.1.45
   trans-4-Carboxymethylenebut-2-en-4-olide + H2O <=> Maleylacetate + H+  (cytosol)
   Genes: llu:AKJ09_01258

9. 4-Carboxymethylenebut-2-en-4-olide lactonohydrolase, EC 3.1.1.45
   4-Carboxymethylenebut-2-en-4-olide + H2O <=> H+ + Maleylacetate  (cytosol)
   Genes: llu:AKJ09_01258

10. 4-carboxymethylenebut-2-en-4-olide lactonohydrolase, EC 3.1.1.45
   2,5-Dichloro-carboxymethylenebut-2-en-4-olide + H2O => 2,5-Dichloro-4-oxohex-2-enedioate + H+  (cytosol)
   Genes: llu:AKJ09_01258

11. 2,3,5-trichlorodienelactone lactonohydrolase, EC 3.1.1.45
   2,3,5-Trichlorodienelactone + H2O => 2,3,5-Trichloromaleylacetate + H+  (cytosol)
   Genes: llu:AKJ09_01258

12. Protoanemonin lactonohydrolase, EC 3.1.1.45
   Protoanemonin + H2O <=> cis-Acetylacrylate + H+  (cytosol)
   Genes: llu:AKJ09_01258

Genes: efc:EFAU004_02325, efc:EFAU004_00208, dia:Dtpsy_1592, llu:AKJ09_01258, pig:EGT29_02090